blankName (saracardoso/Metabolic_Models): Pyrimidine metabolism
Organism: Homo sapiens
73 reactions and 75 genes.

1. MAR04030, EC 2.7.4.6
   ADP + CTP <-> ATP + CDP  (mitochondria)
   Genes: NME1-NME2 or NME3 or NME4 or NME5 or NME7 or NME6 or NME1 or NME2
   Evidence: PMID 132087

2. MAR04670, EC 2.7.4.6
   ADP + dCTP -> ATP + dCDP  (cytosol)
   Genes: NME1-NME2 or NME3 or NME4 or NME5 or NME7 or NME6 or NME1 or NME2
   Evidence: PMID 11768308, 2546816, 2832402 Closed in the default model.

3. MAR04512, EC 2.7.4.14
   ADP + dCDP <-> ATP + dCMP  (cytosol)
   Genes: CMPK1
   Evidence: PMID 10462544, 11912132

4. MAR04510, EC 3.1.3.5
   dCMP + H2O -> deoxycytidine + Pi  (cytosol)
   Genes: ACP3 or NT5C2 or NT5C1A or NT5C3A or NT5C or NT5E or NT5C3B or RBAK or NT5C1B or NT5M or NT5C1B-RDH14
   Evidence: PMID 11690631, 17405878, 6284244, 7999131 Closed in the default model.

5. MAR04513, EC 2.7.1.74
   ATP + deoxycytidine -> ADP + dCMP + H+  (cytosol)
   Genes: DCK
   Evidence: PMID 12036920, 1657002, 213049, 8399394, 9342341, 9593124

6. MAR04514, EC 3.5.4.14
   deoxycytidine + H2O -> deoxyuridine + NH3  (cytosol)
   Genes: AICDA or CDA Closed in the default model.

7. MAR06623, EC 2.7.1.21
   deoxyuridine + dGTP -> dGDP + dUMP + H+  (cytosol)
   Genes: TK1
   Evidence: PMID 11812127 Closed in the default model.

8. MAR04642, EC 3.1.3.-
   dUMP + H2O -> deoxyuridine + Pi  (cytosol)
   Genes: NT5C or NT5M

9. MAR04644, EC 2.1.1.45
   5,10-methylene-THF + dUMP <-> dihydrofolate + dTMP  (cytosol)
   Genes: TYMS
   Evidence: PMID 15375535, 15992031, 34155, 3567221, 8621617

10. MAR04056, EC 3.1.3.5, 3.1.3.35
   dTMP + H2O -> Pi + thymidine  (cytosol)
   Genes: ACP3 or NT5C2 or NT5C1A or NT5C3A or NT5C or NT5E or NT5C3B or RBAK or NT5C1B or NT5M or NT5C1B-RDH14
   Evidence: PMID 14235544, 15262124, 15990964 Closed in the default model.

11. MAR04485, EC 2.4.2.1, 2.4.2.4
   2-deoxy-D-ribose-1-phosphate + thymine <-> Pi + thymidine  (cytosol)
   Genes: TYMP or PNP
   Evidence: PMID 15262124, 15990964

12. MAR04637, EC 2.7.4.12, 2.7.4.9
   ADP + dTDP <-> ATP + dTMP  (cytosol)
   Genes: DTYMK
   Evidence: PMID 8845311

13. MAR04675, EC 2.7.4.6
   ATP + dUDP -> ADP + dUTP  (mitochondria)
   Genes: NME1-NME2 or NME3 or NME4 or NME5 or NME7 or NME6 or NME1 or NME2
   Evidence: PMID 132087 Closed in the default model.

14. MAR04643, EC 3.6.1.23, 3.6.1.19
   dUTP + H2O -> dUMP + H+ + PPi  (mitochondria)
   Genes: ITPA or DUT
   Evidence: PMID 8631816

15. MAR06621, EC 1.17.4.1
   dUTP + H2O + oxidized thioredoxin <-> thioredoxin + UTP  (mitochondria)
   Genes: (RRM2B and TXN2 and RRM1 and RRM2) or (RRM2B and TXN and RRM1 and RRM2)
   Evidence: PMID 6997299, 8483833

16. Ribonucleoside-Diphosphate Reductase, EC 1.17.4.1
   thioredoxin + UTP -> dUTP + H2O + oxidized thioredoxin  (mitochondria)
   Evidence: PMID 6997299, 8483833 Closed in the default model.

17. MAR06615, EC 2.7.4.6
   dADP + dTTP -> dATP + dTDP  (mitochondria)
   Genes: NME1-NME2 or NME3 or NME4 or NME5 or NME7 or NME6 or NME1 or NME2
   Evidence: PMID 3026468 Closed in the default model.

18. MAR06612, EC 2.7.4.9
   dADP + dTDP <-> dATP + dTMP  (mitochondria)
   Genes: DTYMK
   Evidence: PMID 8024690

19. MAR04484, EC 3.1.3.5, 3.1.3.35
   dTMP + H2O -> Pi + thymidine  (mitochondria)
   Genes: ACP3 or NT5C2 or NT5C1A or NT5C3A or NT5C or NT5E or NT5C3B or RBAK or NT5C1B or NT5M or NT5C1B-RDH14
   Evidence: PMID 14235544, 15262124, 15990964 Closed in the default model.

20. DTMP Kinase in Mitochondria
   ATP + dTMP -> ADP + dTDP  (mitochondria)
   Genes: DTYMK
   Evidence: PMID 17403938

21. MAR06616, EC 2.7.4.6
   dADP + dTTP -> dATP + dTDP  (nucleus)
   Genes: NME1-NME2 or NME3 or NME4 or NME5 or NME7 or NME6 or NME1 or NME2
   Evidence: PMID 3026468 Closed in the default model.

22. MAR03793, EC 2.6.1.40
   2-methyl-3-oxopropanoate + alanine -> D-3-amino-isobutanoate + pyruvate  (mitochondria)
   Genes: AGXT2
   Evidence: PMID 5773299 Closed in the default model.

23. MAR03931, EC 1.8.1.9
   H+ + NADPH + oxidized thioredoxin -> NADP+ + thioredoxin  (cytosol)
   Genes: TXNRD2 or TXNRD3 or TXNRD1
   Evidence: PMID 10462449, 11060283, 15110392 Closed in the default model.

24. MAR04008, EC 2.7.4.14, 2.7.4.4
   ADP + UDP <-> ATP + UMP  (cytosol)
   Genes: CMPK1
   Evidence: PMID 10462544, 11912132, 132087, 7581800, 8867780

25. MAR03970, EC 3.1.3.5
   H2O + UMP -> Pi + uridine  (cytosol)
   Genes: NT5C2 or NT5C1A or NT5C3A or NT5C or NT5E or NT5C3B or NT5C1B or NT5M or NT5C1B-RDH14 Closed in the default model.

26. MAR03969, EC 2.7.1.48
   ITP + uridine -> H+ + IDP + UMP  (cytosol)
   Genes: UCK1 or UCK2 Closed in the default model.

27. MAR04579, EC 2.4.2.3
   Pi + uridine <-> ribose-1-phosphate + uracil  (cytosol)
   Genes: UPP2 or UPP1
   Evidence: PMID 8339277

28. MAR04343, EC 2.4.2.9
   PRPP + uracil -> PPi + UMP  (cytosol)
   Genes: UPRT Closed in the default model.

29. MAR05299, EC 2.7.1.48
   ATP + uridine -> ADP + H+ + UMP  (cytosol)
   Genes: UCK1 or UCK2 or UCKL1
   Evidence: PMID 11306702, 9923963

30. MAR05352, EC 2.7.1.48
   dUTP + uridine -> dUDP + H+ + UMP  (cytosol)
   Genes: UCK1 or UCK2 or UCKL1
   Evidence: PMID 11306702, 11494055, 64250, 9923963 Closed in the default model.

31. MAR04673, EC 2.7.4.6
   ADP + dUTP <-> ATP + dUDP  (cytosol)
   Genes: NME1-NME2 or NME3 or NME4 or NME5 or NME7 or NME6 or NME1 or NME2
   Evidence: PMID 132087

32. MAR04034, EC 6.3.5.5
   2 ATP + glutamine + H2O + HCO3- -> 2 ADP + carbamoyl-phosphate + glutamate + 2 H+ + Pi  (cytosol)
   Genes: CAD
   Evidence: PMID 2472341, 29209, 8089153

33. MAR04050, EC 2.1.3.2
   H+ + N-carbamoyl-L-aspartate + Pi <-> aspartate + carbamoyl-phosphate  (cytosol)
   Genes: CAD
   Evidence: PMID 13319326, 29209

34. MAR04036, EC 4.1.1.23
   H+ + orotidine-5-phosphate -> CO2 + UMP  (cytosol)
   Genes: UMPS
   Evidence: PMID 856170, 8631878, 9042911 Closed in the default model.

35. MAR04059, EC 3.6.1.5, 3.6.1.6
   H2O + UDP -> H+ + Pi + UMP  (endoplasmic reticulum)
   Genes: ENTPD2 or ENTPD1 or ENTPD3 or CANT1 or ENTPD5 or ENTPD8 or ENTPD4 or ENTPD6
   Evidence: PMID 10858452

36. MAR04060, EC 3.6.1.5, 3.6.1.6
   H2O + UDP -> H+ + Pi + UMP  (extracellular)
   Genes: ENTPD2 or ENTPD1 or ENTPD3 or CANT1 or ENTPD5 or ENTPD8 or ENTPD4 or ENTPD6
   Evidence: PMID 10858452 Closed in the default model.

37. MAR04127, EC 3.6.1.8, 3.6.1.9, 3.6.1.45
   H2O + UDP-glucose -> glucose-1-phosphate + 2 H+ + UMP  (cytosol)
   Genes: ENPP3 or NUDT14 or ENPP1
   Evidence: PMID 11579996, 11946484, 12429023, 12846830, 1315502, 2822037, 2848456, 3001038, 4403504, 7532398, 7860751, 8001561 Closed in the default model.

38. MAR04177, EC 3.1.3.5
   CMP + H2O -> cytidine + Pi  (cytosol)
   Genes: ACP3 or NT5C2 or NT5C1A or NT5C3A or NT5C or NT5E or NT5C3B or RBAK or NT5C1B or NT5M or NT5C1B-RDH14
   Evidence: PMID 7479738 Closed in the default model.

39. MAR04182, EC 2.7.1.-
   cytidine + GTP -> CMP + GDP + H+  (cytosol)
   Genes: FAM20B or FN3KRP or NOL9 or FN3K or FGGY

40. MAR04580, EC 3.5.4.5
   cytidine + H2O -> NH3 + uridine  (cytosol)
   Genes: AICDA or CDA or APOBEC4
   Evidence: PMID 17066440, 17560270, 17640070, 17672864, 18306229 Closed in the default model.

41. MAR04676, EC 2.7.1.48
   cytidine + dUTP -> CMP + dUDP + H+  (cytosol)
   Genes: UCK1 or UCK2 or UCKL1
   Evidence: PMID 11306702, 9923963 Closed in the default model.

42. MAR04179, EC 3.1.3.5
   CMP + H2O -> cytidine + Pi  (extracellular)
   Genes: ACP3 or NT5C2 or NT5C1A or NT5C3A or NT5C or NT5E or NT5C3B or RBAK or NT5C1B or NT5M or NT5C1B-RDH14
   Evidence: PMID 7479738 Closed in the default model.

43. MAR04192, EC 3.6.1.5
   CTP + H2O -> CDP + H+ + Pi  (extracellular)
   Genes: ENTPD1 or ENTPD3 or ENTPD8
   Evidence: PMID 15652174, 16752921, 17095758

44. MAR04183, EC 3.6.1.5
   CDP + H2O -> CMP + H+ + Pi  (extracellular)
   Genes: ENTPD1 or ENTPD3 or ENTPD8
   Evidence: PMID 15652174, 16752921, 17095758 Closed in the default model.

45. MAR04210, EC 2.7.1.40
   H+ + PEP + UDP -> pyruvate + UTP  (cytosol)
   Genes: PKM or PKLR
   Evidence: PMID 1009117, 7154942

46. MAR06627, EC 2.7.1.40
   dTDP + H+ + PEP <-> dTTP + pyruvate  (cytosol)
   Genes: PKM or PKLR
   Evidence: PMID 8967971, 10585400

47. MAR06614, EC 2.7.4.6
   dADP + dTTP -> dATP + dTDP  (cytosol)
   Genes: NME1-NME2 or NME3 or NME4 or NME5 or NME7 or NME6 or NME1 or NME2
   Evidence: PMID 3026468 Closed in the default model.

48. MAR04635, EC 2.7.4.6
   ADP + dTTP -> ATP + dTDP  (cytosol)
   Genes: NME1-NME2 or NME3 or NME4 or NME5 or NME7 or NME6 or NME1 or NME2
   Evidence: PMID 132087 Closed in the default model.

49. MAR04006, EC 2.7.4.6
   ADP + UTP -> ATP + UDP  (cytosol)
   Genes: NME1-NME2 or NME3 or NME4 or NME5 or NME7 or NME6 or NME1 or NME2
   Evidence: PMID 132087 Closed in the default model.

50. MAR04032, EC 6.3.4.2
   ATP + NH3 + UTP -> ADP + CTP + H+ + Pi  (cytosol)
   Genes: CTPS2 or CTPS1
   Evidence: PMID 10064135, 7695960, 8365402, 932036 Closed in the default model.

51. MAR04028, EC 2.7.4.6
   ADP + CTP -> ATP + CDP  (cytosol)
   Genes: NME1-NME2 or NME3 or NME4 or NME5 or NME7 or NME6 or NME1 or NME2
   Evidence: PMID 132087 Closed in the default model.

52. MAR04194, EC 6.3.4.2
   ATP + glutamine + H2O + UTP -> ADP + CTP + glutamate + 2 H+ + Pi  (cytosol)
   Genes: CTPS2 or CTPS1
   Evidence: PMID 16820675, 932036 Closed in the default model.

53. MAR04211, EC 3.6.1.19
   H2O + UTP -> H+ + PPi + UMP  (extracellular)
   Genes: ITPA
   Evidence: PMID 15652174, 16752921, 17095758 Closed in the default model.

54. MAR04345, EC 1.3.1.2
   5,6-Dihydrouracil + NADP+ -> H+ + NADPH + uracil  (cytosol)
   Genes: DPYD
   Evidence: PMID 15450176, 8429016 Closed in the default model.

55. MAR04346, EC 3.5.2.2
   5,6-Dihydrouracil + H2O -> 3-ureidopropionate + H+  (cytosol)
   Genes: DPYSL2 or DPYSL3 or DPYS
   Evidence: PMID 2827580 Closed in the default model.

56. MAR04470, EC 1.3.1.2
   H+ + NADH + thymine -> dihydrothymine + NAD+  (cytosol)
   Genes: DPYD
   Evidence: PMID 1260500, 8615641 Closed in the default model.

57. MAR04736, EC 3.5.2.2
   dihydrothymine + H2O -> 3-ureidoisobutyrate + H+  (cytosol)
   Genes: DPYS
   Evidence: PMID 17065093 Closed in the default model.

58. MAR04819, EC 3.5.1.6
   3-ureidoisobutyrate + H+ + H2O -> CO2 + D-3-amino-isobutanoate + NH3  (cytosol)
   Genes: UPB1
   Evidence: PMID 10542323, 3678231 Closed in the default model.

59. Beta-Ureidopropionase (D-3-Amino-Isobutanoate Forming), EC 3.5.1.6
   3-ureidoisobutyrate + 2 H+ + H2O -> CO2 + D-3-amino-isobutanoate + NH4+  (cytosol)
   Genes: UPB1
   Evidence: PMID 11508704, 5773299 Closed in the default model.

60. MAR04471, EC 1.3.1.2
   H+ + NADH + thymine -> dihydrothymine + NAD+  (mitochondria)
   Genes: DPYD
   Evidence: PMID 1260500, 8615641 Closed in the default model.

61. MAR04472, EC 1.3.1.2
   H+ + NADPH + thymine -> dihydrothymine + NADP+  (cytosol)
   Genes: DPYD
   Evidence: PMID 15450176 Closed in the default model.

62. MAR04577, EC 2.4.2.10
   orotidine-5-phosphate + PPi -> orotate + PRPP  (cytosol)
   Genes: UMPS
   Evidence: PMID 6338005 Closed in the default model.

63. MAR04575, EC 1.3.5.2, 1.3.1.14
   (S)-dihydroorotate [cytosol] + ubiquinone [mitochondria] <-> orotate [cytosol] + ubiquinol [mitochondria]
   Genes: DHODH
   Evidence: PMID 184741, 199900, 216313, 2540819, 3733756, 6186531, 7196415, 8925840, 9179295

64. MAR04608, EC 3.5.2.3
   (S)-dihydroorotate + H2O <-> H+ + N-carbamoyl-L-aspartate  (cytosol)
   Genes: CAD
   Evidence: PMID 2903106, 4831620

65. MAR04672, EC 3.5.4.13
   dCTP + H2O -> dUTP + NH3  (cytosol) Closed in the default model.

66. DUTP Diphosphatase
   dUTP + H2O -> dUMP + H+ + PPi  (cytosol) Closed in the default model.

67. MAR06622, EC 1.17.4.1
   thioredoxin + UTP -> dUTP + H2O + oxidized thioredoxin  (nucleus)
   Genes: (RRM2B and TXN2 and RRM1 and RRM2) or (RRM2B and TXN and RRM1 and RRM2)
   Evidence: PMID 6997299, 8483833 Closed in the default model.

68. MAR06624, EC 2.7.1.21
   deoxyuridine + dGTP -> dGDP + dUMP + H+  (mitochondria)
   Genes: TK2
   Evidence: PMID 11812127

69. MAR08072
   2-deoxy-D-ribose-1-phosphate + H2O -> deoxyribose + Pi  (cytosol) Closed in the default model.

70. MAR08637
   cytosine + H2O -> NH3 + uracil  (cytosol)

71. 2-Deoxyguanosine 5-Triphosphate Pyrophosphohydrolase, EC 3.6.1.19
   H2O + dGTP -> H+ + PPi + dGMP  (extracellular)
   Genes: ITPA
   Evidence: PMID 15652174, 16752921, 17095758 Closed in the default model.

72. DTTP Nucleotidohydrolase, EC 3.6.1.39
   H2O + dTTP -> H+ + Pi + dTDP  (extracellular)
   Genes: ENTPD1 or ENTPD3 or ENTPD8
   Evidence: PMID 1320895, 6097526, 6297538 Closed in the default model.

73. DTDP Diphosphohydrolase, EC 3.6.1.5
   H2O + dTDP -> H+ + Pi + dTMP  (extracellular)
   Genes: ENTPD1 or ENTPD3 or ENTPD8
   Evidence: PMID 15652174, 16752921, 17095758 Closed in the default model.